alanine biosynthesis II in an organism or community that the file does not name
Subsystem of ViNE_precursor (diCenzo-GC/ViNE_Reconstruction), a genome-scale metabolic model of an organism or community that the file does not name. It holds 35 reactions and 21 genes.

1. alanine transaminase
   Leave_2-KETOGLUTARATE + Leave_L-ALPHA-ALANINE <-> Leave_GLT + Leave_PYRUVATE  (C)
   Genes: Leave_MtrunA17Chr5g0412871

2. alanine transaminase
   Leave_2-KETOGLUTARATE + Leave_L-ALPHA-ALANINE <-> Leave_GLT + Leave_PYRUVATE  (H)
   Genes: Leave_MtrunA17Chr5g0412871

3. alanine transaminase
   Leave_2-KETOGLUTARATE + Leave_L-ALPHA-ALANINE <-> Leave_PYRUVATE + Leave_GLT  (M)
   Genes: Leave_MtrunA17Chr5g0412871 or Leave_MtrunA17Chr8g0382871 or Leave_MtrunA17Chr8g0345201

4. alanine transaminase
   Leave_2-KETOGLUTARATE + Leave_L-ALPHA-ALANINE <-> Leave_PYRUVATE + Leave_GLT  (V)
   Genes: Leave_MtrunA17Chr5g0412871 or Leave_MtrunA17Chr8g0382871

5. alanine transaminase
   Leave_2-KETOGLUTARATE + Leave_L-ALPHA-ALANINE <-> Leave_GLT + Leave_PYRUVATE  (compartment X)
   Genes: Leave_MtrunA17Chr5g0412871 or Leave_MtrunA17Chr8g0382871

6. alanine transaminase
   Root_L-ALPHA-ALANINE + Root_2-KETOGLUTARATE <-> Root_GLT + Root_PYRUVATE  (C)
   Genes: Root_MtrunA17Chr5g0412871

7. alanine transaminase
   Root_2-KETOGLUTARATE + Root_L-ALPHA-ALANINE <-> Root_GLT + Root_PYRUVATE  (H)
   Genes: Root_MtrunA17Chr5g0412871

8. alanine transaminase
   Root_2-KETOGLUTARATE + Root_L-ALPHA-ALANINE <-> Root_PYRUVATE + Root_GLT  (M)
   Genes: Root_MtrunA17Chr5g0412871 or Root_MtrunA17Chr8g0382871 or Root_MtrunA17Chr8g0345201

9. alanine transaminase
   Root_2-KETOGLUTARATE + Root_L-ALPHA-ALANINE <-> Root_PYRUVATE + Root_GLT  (V)
   Genes: Root_MtrunA17Chr5g0412871 or Root_MtrunA17Chr8g0382871

10. alanine transaminase
   Root_2-KETOGLUTARATE + Root_L-ALPHA-ALANINE <-> Root_GLT + Root_PYRUVATE  (compartment X)
   Genes: Root_MtrunA17Chr5g0412871 or Root_MtrunA17Chr8g0382871

11. alanine transaminase
   NoduleI_2-KETOGLUTARATE + NoduleI_L-ALPHA-ALANINE <-> NoduleI_GLT + NoduleI_PYRUVATE  (C)
   Genes: NoduleI_MtrunA17Chr5g0412871

12. alanine transaminase
   NoduleI_2-KETOGLUTARATE + NoduleI_L-ALPHA-ALANINE <-> NoduleI_GLT + NoduleI_PYRUVATE  (H)
   Genes: NoduleI_MtrunA17Chr5g0412871

13. alanine transaminase
   NoduleI_2-KETOGLUTARATE + NoduleI_L-ALPHA-ALANINE <-> NoduleI_PYRUVATE + NoduleI_GLT  (M)
   Genes: NoduleI_MtrunA17Chr5g0412871 or NoduleI_MtrunA17Chr8g0382871 or NoduleI_MtrunA17Chr8g0345201

14. alanine transaminase
   NoduleI_2-KETOGLUTARATE + NoduleI_L-ALPHA-ALANINE <-> NoduleI_GLT + NoduleI_PYRUVATE  (V)
   Genes: NoduleI_MtrunA17Chr5g0412871 or NoduleI_MtrunA17Chr8g0382871

15. alanine transaminase
   NoduleI_2-KETOGLUTARATE + NoduleI_L-ALPHA-ALANINE <-> NoduleI_GLT + NoduleI_PYRUVATE  (compartment X)
   Genes: NoduleI_MtrunA17Chr5g0412871 or NoduleI_MtrunA17Chr8g0382871

16. alanine transaminase
   NoduleIId_2-KETOGLUTARATE + NoduleIId_L-ALPHA-ALANINE <-> NoduleIId_GLT + NoduleIId_PYRUVATE  (C)
   Genes: NoduleIId_MtrunA17Chr5g0412871

17. alanine transaminase
   NoduleIId_2-KETOGLUTARATE + NoduleIId_L-ALPHA-ALANINE <-> NoduleIId_GLT + NoduleIId_PYRUVATE  (H)
   Genes: NoduleIId_MtrunA17Chr5g0412871

18. alanine transaminase
   NoduleIId_2-KETOGLUTARATE + NoduleIId_L-ALPHA-ALANINE <-> NoduleIId_PYRUVATE + NoduleIId_GLT  (M)
   Genes: NoduleIId_MtrunA17Chr5g0412871 or NoduleIId_MtrunA17Chr8g0382871 or NoduleIId_MtrunA17Chr8g0345201

19. alanine transaminase
   NoduleIId_2-KETOGLUTARATE + NoduleIId_L-ALPHA-ALANINE <-> NoduleIId_GLT + NoduleIId_PYRUVATE  (V)
   Genes: NoduleIId_MtrunA17Chr5g0412871 or NoduleIId_MtrunA17Chr8g0382871

20. alanine transaminase
   NoduleIId_2-KETOGLUTARATE + NoduleIId_L-ALPHA-ALANINE <-> NoduleIId_GLT + NoduleIId_PYRUVATE  (compartment X)
   Genes: NoduleIId_MtrunA17Chr5g0412871 or NoduleIId_MtrunA17Chr8g0382871

21. alanine transaminase
   NoduleIIp_2-KETOGLUTARATE + NoduleIIp_L-ALPHA-ALANINE <-> NoduleIIp_GLT + NoduleIIp_PYRUVATE  (C)
   Genes: NoduleIIp_MtrunA17Chr5g0412871

22. alanine transaminase
   NoduleIIp_2-KETOGLUTARATE + NoduleIIp_L-ALPHA-ALANINE <-> NoduleIIp_GLT + NoduleIIp_PYRUVATE  (H)
   Genes: NoduleIIp_MtrunA17Chr5g0412871

23. alanine transaminase
   NoduleIIp_2-KETOGLUTARATE + NoduleIIp_L-ALPHA-ALANINE <-> NoduleIIp_PYRUVATE + NoduleIIp_GLT  (M)
   Genes: NoduleIIp_MtrunA17Chr5g0412871 or NoduleIIp_MtrunA17Chr8g0382871 or NoduleIIp_MtrunA17Chr8g0345201

24. alanine transaminase
   NoduleIIp_2-KETOGLUTARATE + NoduleIIp_L-ALPHA-ALANINE <-> NoduleIIp_GLT + NoduleIIp_PYRUVATE  (V)
   Genes: NoduleIIp_MtrunA17Chr5g0412871 or NoduleIIp_MtrunA17Chr8g0382871

25. alanine transaminase
   NoduleIIp_2-KETOGLUTARATE + NoduleIIp_L-ALPHA-ALANINE <-> NoduleIIp_GLT + NoduleIIp_PYRUVATE  (compartment X)
   Genes: NoduleIIp_MtrunA17Chr5g0412871 or NoduleIIp_MtrunA17Chr8g0382871

26. alanine transaminase
   NoduleIZ_2-KETOGLUTARATE + NoduleIZ_L-ALPHA-ALANINE <-> NoduleIZ_GLT + NoduleIZ_PYRUVATE  (C)
   Genes: NoduleIZ_MtrunA17Chr5g0412871

27. alanine transaminase
   NoduleIZ_2-KETOGLUTARATE + NoduleIZ_L-ALPHA-ALANINE <-> NoduleIZ_GLT + NoduleIZ_PYRUVATE  (H)
   Genes: NoduleIZ_MtrunA17Chr5g0412871

28. alanine transaminase
   NoduleIZ_2-KETOGLUTARATE + NoduleIZ_L-ALPHA-ALANINE <-> NoduleIZ_PYRUVATE + NoduleIZ_GLT  (M)
   Genes: NoduleIZ_MtrunA17Chr5g0412871 or NoduleIZ_MtrunA17Chr8g0382871 or NoduleIZ_MtrunA17Chr8g0345201

29. alanine transaminase
   NoduleIZ_2-KETOGLUTARATE + NoduleIZ_L-ALPHA-ALANINE <-> NoduleIZ_GLT + NoduleIZ_PYRUVATE  (V)
   Genes: NoduleIZ_MtrunA17Chr5g0412871 or NoduleIZ_MtrunA17Chr8g0382871

30. alanine transaminase
   NoduleIZ_2-KETOGLUTARATE + NoduleIZ_L-ALPHA-ALANINE <-> NoduleIZ_GLT + NoduleIZ_PYRUVATE  (compartment X)
   Genes: NoduleIZ_MtrunA17Chr5g0412871 or NoduleIZ_MtrunA17Chr8g0382871

31. alanine transaminase
   NoduleIII_2-KETOGLUTARATE + NoduleIII_L-ALPHA-ALANINE <-> NoduleIII_GLT + NoduleIII_PYRUVATE  (C)
   Genes: NoduleIII_MtrunA17Chr5g0412871

32. alanine transaminase
   NoduleIII_2-KETOGLUTARATE + NoduleIII_L-ALPHA-ALANINE <-> NoduleIII_GLT + NoduleIII_PYRUVATE  (H)
   Genes: NoduleIII_MtrunA17Chr5g0412871

33. alanine transaminase
   NoduleIII_2-KETOGLUTARATE + NoduleIII_L-ALPHA-ALANINE <-> NoduleIII_PYRUVATE + NoduleIII_GLT  (M)
   Genes: NoduleIII_MtrunA17Chr5g0412871 or NoduleIII_MtrunA17Chr8g0382871 or NoduleIII_MtrunA17Chr8g0345201

34. alanine transaminase
   NoduleIII_2-KETOGLUTARATE + NoduleIII_L-ALPHA-ALANINE <-> NoduleIII_GLT + NoduleIII_PYRUVATE  (V)
   Genes: NoduleIII_MtrunA17Chr5g0412871 or NoduleIII_MtrunA17Chr8g0382871

35. alanine transaminase
   NoduleIII_2-KETOGLUTARATE + NoduleIII_L-ALPHA-ALANINE <-> NoduleIII_GLT + NoduleIII_PYRUVATE  (compartment X)
   Genes: NoduleIII_MtrunA17Chr5g0412871 or NoduleIII_MtrunA17Chr8g0382871

Genes: Leave_MtrunA17Chr5g0412871, Leave_MtrunA17Chr8g0382871, Leave_MtrunA17Chr8g0345201, Root_MtrunA17Chr5g0412871, Root_MtrunA17Chr8g0382871, Root_MtrunA17Chr8g0345201, NoduleI_MtrunA17Chr5g0412871, NoduleI_MtrunA17Chr8g0382871, NoduleI_MtrunA17Chr8g0345201, NoduleIId_MtrunA17Chr5g0412871, NoduleIId_MtrunA17Chr8g0382871, NoduleIId_MtrunA17Chr8g0345201, NoduleIIp_MtrunA17Chr5g0412871, NoduleIIp_MtrunA17Chr8g0382871, NoduleIIp_MtrunA17Chr8g0345201, NoduleIZ_MtrunA17Chr5g0412871, NoduleIZ_MtrunA17Chr8g0382871, NoduleIZ_MtrunA17Chr8g0345201, NoduleIII_MtrunA17Chr5g0412871, NoduleIII_MtrunA17Chr8g0382871, NoduleIII_MtrunA17Chr8g0345201